coreModel_gimme (diCenzo-GC/Tn-Core): Pentose and glucuronate interconversions
Organism: an organism or community that the file does not name
3 reactions and 3 genes.
The model file names no subsystems; reactions are grouped by the subsystem or pathway that their identifiers have in BiGG, VMH, KEGG or MetaCyc, so a group may be only a fragment of its pathway.

- H2O + NADP + 2,5-Dioxopentanoate -> 2 H+ + NADPH + 2-Oxoglutarate in the cytosol. 2,5-dioxopentanoate:NADP+ 5-oxidoreductase (EC 1.2.1.26, 1.2.1.3), encoded by smb20262. PROTEIN_ASSOCIATION:(smb20262 or smb20891);KEGG_RID:R00264;PROTEIN_CLASS:1.2.1.26
- Glucose-1-phosphate + UTP <-> PPi + UDP-glucose in the cytosol. UTP:alpha-D-glucose-1-phosphate uridylyltransferase (EC 2.7.7.9), encoded by smc04023. PROTEIN_ASSOCIATION:(exoN2 or exoN);KEGG_RID:R00289;PROTEIN_CLASS:2.7.7.9
- H2O + 2 NAD + UDP-glucose <-> 3 H+ + 2 NADH + UDPglucuronate in the cytosol. UDPglucose:NAD+ oxidoreductase (EC 1.1.1.22), encoded by smc02641. PROTEIN_ASSOCIATION:(smb21051 or smb21256 or rkpK);KEGG_RID:R00286;PROTEIN_CLASS:1.1.1.22